Taurine and hypotaurine metabolism - Mesorhizobium sp. J8
KEGG pathway mesj00430
Organism: Mesorhizobium sp. J8 (Prokaryotes > Bacteria > Alphaproteobacteria > Mesorhizobium)
The steps and any description are KEGG's general ones. This genome's genes are matched to them by orthology.
Class: Metabolism > Metabolism of other amino acids

Reactions:
  Acetyl phosphate <=> Acetate. ATP + Acetate <=> ADP + Acetyl phosphate (R00315, EC 2.7.2.1). Catalysed by acetate kinase: MJ8_45710, MJ8_46250.
  L-Glutamate => 2-Oxoglutarate. L-Glutamate + NAD+ + H2O <=> 2-Oxoglutarate + Ammonia + NADH + H+ (R00243, EC 1.4.1.2). Catalysed by glutamate dehydrogenase: MJ8_61180.
  Taurine => 5-L-Glutamyl-taurine. (5-L-Glutamyl)-peptide + Taurine <=> Peptide + 5-L-Glutamyl-taurine (R01687, EC 2.3.2.2). Catalysed by gamma-glutamyltranspeptidase / glutathione hydrolase: MJ8_09370, MJ8_18580.
  L-Alanine <=> Pyruvate. L-Alanine + NAD+ + H2O <=> Pyruvate + Ammonia + NADH + H+ (R00396, EC 1.4.1.1). Catalysed by alanine dehydrogenase: MJ8_33230.
